07_mko_biomass_model (xinlia/BuildGEM): Cofactor and Prosthetic Group Biosynthesis
Organism: Methylomonas koyamae
99 reactions.
The model file names no subsystems; reactions are grouped by the subsystem or pathway that their identifiers have in BiGG, VMH, KEGG or MetaCyc, so a group may be only a fragment of its pathway.

1. Guanosine-3',5'-bis(diphosphate) 3'-diphosphatase, EC 3.1.7.2
   Guanosine 3',5'-bis(diphosphate) + H2O <-> GDP + Diphosphate  (cytosol)
   Rhea 14253, 14254; KEGG R00336; MetaNetX MNXR103109

2. GTP diphosphokinase, EC 2.7.6.5
   ATP + GTP -> AMP + Guanosine 3'-diphosphate 5'-triphosphate + H+  (cytosol)
   Rhea 22088, 22089; KEGG R00429; MetaNetX MNXR100457

3. Dihydroneopterin aldolase reversible, EC 4.1.2.25
   Dihydroneopterin -> 6-hydroxymethyl dihydropterin + Glycolaldehyde  (cytosol)
   Rhea 10540, 10541; KEGG R03504; MetaNetX MNXR125603

4. 6-hydroxymethyl-dihydropterin pyrophosphokinase, EC 2.7.6.3
   6-hydroxymethyl dihydropterin + ATP -> 6-hydroxymethyl-dihydropterin pyrophosphate + AMP + H+  (cytosol)
   Rhea 11412, 11413; KEGG R03503; MetaNetX MNXR100694

5. Dihydropteroate synthase, EC 2.5.1.15
   4-Aminobenzoate + 6-hydroxymethyl-dihydropterin pyrophosphate -> Dihydropteroate + Diphosphate  (cytosol)
   Rhea 19949, 19950; KEGG R03067; MetaNetX MNXR140085

6. Dihydrofolate synthase, EC 6.3.2.12, 6.3.2.17
   Dihydropteroate + ATP + L-Glutamate -> ADP + 7,8-Dihydrofolate + H+ + Phosphate  (cytosol)
   Rhea 23584, 23585; KEGG R02237; MetaNetX MNXR140043

7. Dihydrofolate reductase, EC 1.5.1.3
   7,8-Dihydrofolate + H+ + Nicotinamide adenine dinucleotide phosphate - reduced <-> Nicotinamide adenine dinucleotide phosphate + 5,6,7,8-Tetrahydrofolate  (cytosol)
   Rhea 15009, 15010; KEGG R00939; MetaNetX MNXR97401

8. 4-amino-4-deoxychorismate synthase, EC 2.6.1.85
   Chorismate + L-Glutamine -> 4-amino-4-deoxychorismate + L-Glutamate  (cytosol)
   Rhea 11672, 11673; KEGG R01716; MetaNetX MNXR95440

9. 4-aminobenzoate synthase, EC 4.1.3.38
   4-amino-4-deoxychorismate -> 4-Aminobenzoate + H+ + Pyruvate  (cytosol)
   Rhea 16201, 16202; KEGG R05553; MetaNetX MNXR95436

10. Chorismate pyruvate lyase, EC 4.1.3.40
   Chorismate <-> 4-Hydroxybenzoate + Pyruvate  (cytosol)
   Rhea 16505, 16506; KEGG R01302; MetaNetX MNXR96711

11. Hydroxybenzoate octaprenyltransferase, EC 2.5.1.39
   All-trans-Octaprenyl diphosphate + 4-Hydroxybenzoate -> 3-Octaprenyl-4-hydroxybenzoate + Diphosphate  (cytosol)
   Rhea 27782, 27783; KEGG R05615; MetaNetX MNXR100566

12. Octaprenyl-hydroxybenzoate decarboxylase, EC 4.1.1.98
   3-Octaprenyl-4-hydroxybenzoate + H+ -> 2-Octaprenylphenol + CO2  (cytosol)
   Rhea 27778, 27779; KEGG R04986; MetaNetX MNXR102201

13. 2-Octaprenylphenol hydroxylase (NADPH)
   2-Octaprenylphenol + H+ + Nicotinamide adenine dinucleotide phosphate - reduced + O2 -> 2-Octaprenyl-6-hydroxyphenol + H2O + Nicotinamide adenine dinucleotide phosphate  (cytosol)
   KEGG R08768

14. 2-octaprenyl-6-hydroxyphenol methylase, EC 2.1.1.222
   2-Octaprenyl-6-hydroxyphenol + S-Adenosyl-L-methionine -> 2-Octaprenyl-6-methoxyphenol + S-Adenosyl-L-homocysteine + H+  (cytosol)
   Rhea 27770, 27771; KEGG R04988; MetaNetX MNXR102170

15. 2-octaprenyl-6-methoxyphenol hydroxylase
   2-Octaprenyl-6-methoxyphenol + 0.5 O2 -> 2-Octaprenyl-6-methoxy-1,4-benzoquinol  (cytosol)
   KEGG R12658; MetaNetX MNXR138671

16. 2-Octaprenyl-6-methoxy-benzoquinol methylase, EC 2.1.1.201
   2-Octaprenyl-6-methoxy-1,4-benzoquinol + S-Adenosyl-L-methionine -> 2-Octaprenyl-3-methyl-6-methoxy- 1,4-benzoquinol + S-Adenosyl-L-homocysteine + H+  (cytosol)
   Rhea 27774, 27775; KEGG R09737; MetaNetX MNXR115030

17. 2-Octaprenyl-3-methyl-6-methoxy-1,4-benzoquinol hydroxylase
   2-Octaprenyl-3-methyl-6-methoxy- 1,4-benzoquinol + 0.5 O2 -> 2-Octaprenyl-3-methyl-5-hydroxy-6-methoxy-1,4-benzoquinol  (cytosol)
   KEGG R12067; MetaNetX MNXR138669

18. 3-Dimethylubiquinonol 3-methyltransferase, EC 2.1.1.64
   2-Octaprenyl-3-methyl-5-hydroxy-6-methoxy-1,4-benzoquinol [cytosol] + S-Adenosyl-L-methionine [cytosol] -> S-Adenosyl-L-homocysteine [cytosol] + H+ [cytosol] + Ubiquinol-8 [membrane]
   Rhea 28679, 28680; KEGG R12657; MetaNetX MNXR97527

19. 1-deoxy-D-xylulose 5-phosphate synthase, EC 2.2.1.7
   Glyceraldehyde 3-phosphate + H+ + Pyruvate -> 1-deoxy-D-xylulose 5-phosphate + CO2  (cytosol)
   Rhea 12605, 12606; KEGG R05636; MetaNetX MNXR97831

20. 1-deoxy-D-xylulose reductoisomerase, EC 1.1.1.267
   1-deoxy-D-xylulose 5-phosphate + H+ + Nicotinamide adenine dinucleotide phosphate - reduced -> 2-C-methyl-D-erythritol 4-phosphate + Nicotinamide adenine dinucleotide phosphate  (cytosol)
   Rhea 13717, 13718; KEGG R05688; MetaNetX MNXR97830

21. 2-C-methyl-D-erythritol 4-phosphate cytidylyltransferase, EC 2.7.7.60
   2-C-methyl-D-erythritol 4-phosphate + CTP + H+ -> 4-(cytidine 5'-diphospho)-2-C-methyl-D-erythritol + Diphosphate  (cytosol)
   Rhea 13429, 13430; KEGG R05633; MetaNetX MNXR96807

22. 4-(cytidine 5'-diphospho)-2-C-methyl-D-erythritol kinase, EC 2.7.1.148
   4-(cytidine 5'-diphospho)-2-C-methyl-D-erythritol + ATP -> 2-phospho-4-(cytidine 5'-diphospho)-2-C-methyl-D-erythritol + ADP + H+  (cytosol)
   Rhea 18437, 18438; KEGG R05634; MetaNetX MNXR96558

23. 2-C-methyl-D-erythritol 2,4-cyclodiphosphate synthase, EC 4.6.1.12
   2-phospho-4-(cytidine 5'-diphospho)-2-C-methyl-D-erythritol -> 2-C-methyl-D-erythritol 2,4-cyclodiphosphate + CMP  (cytosol)
   Rhea 23864, 23865; KEGG R05637; MetaNetX MNXR101424

24. Glutamyl-tRNA synthetase, EC 6.1.1.17, 6.1.1.24
   TRNA (Glu) + ATP + L-Glutamate -> L-Glutamyl-tRNA(Glu) + AMP + Diphosphate  (cytosol)
   KEGG R05578; MetaNetX MNXR100295

25. Glutamyl-tRNA reductase, EC 1.2.1.70
   L-Glutamyl-tRNA(Glu) + H+ + Nicotinamide adenine dinucleotide phosphate - reduced -> L-Glutamate 1-semialdehyde + Nicotinamide adenine dinucleotide phosphate + TRNA (Glu)  (cytosol)
   KEGG R04109; MetaNetX MNXR100294

26. Glutamate-1-semialdehyde aminotransferase, EC 5.4.3.8
   L-Glutamate 1-semialdehyde -> 5-Amino-4-oxopentanoate  (cytosol)
   Rhea 14265, 14266; KEGG R02272; MetaNetX MNXR99850

27. Porphobilinogen synthase, EC 4.2.1.24
   2 5-Amino-4-oxopentanoate -> 2 H2O + H+ + Porphobilinogen  (cytosol)
   Rhea 24064, 24065; KEGG R00036; MetaNetX MNXR103095

28. Hydroxymethylbilane synthase, EC 2.5.1.61, 4.3.1.8
   4 Porphobilinogen + H2O -> Hydroxymethylbilane + 4 Ammonium  (cytosol)
   Rhea 13185, 13186; KEGG R00084; MetaNetX MNXR100658

29. Uroporphyrinogen-III synthase, EC 4.2.1.75
   Hydroxymethylbilane -> Uroporphyrinogen III + H2O  (cytosol)
   Rhea 18965, 18966; KEGG R03165; MetaNetX MNXR105139

30. Uroporphyrinogen methyltransferase, EC 2.1.1.107
   2 S-Adenosyl-L-methionine + Uroporphyrinogen III -> Dihydrosirohydrochlorin + 2 S-Adenosyl-L-homocysteine + H+  (cytosol)
   Rhea 32459, 32460; KEGG R03194; MetaNetX MNXR105137

31. Sirohydrochlorin dehydrogenase (NAD), EC 1.3.1.76
   Dihydrosirohydrochlorin + Nicotinamide adenine dinucleotide -> Sirohydrochlorin + H+ + Nicotinamide adenine dinucleotide - reduced  (cytosol)
   Rhea 15613, 15614; KEGG R03947; MetaNetX MNXR104373

32. Sirohydrochlorin ferrochelatase, EC 4.99.1.4
   Fe2+ + Sirohydrochlorin -> Siroheme + 3 H+  (cytosol)
   Rhea 24360, 24361; KEGG R02864; MetaNetX MNXR104375

33. Uroporphyrinogen decarboxylase (uroporphyrinogen III), EC 4.1.1.37
   4 H+ + Uroporphyrinogen III -> 4 CO2 + Coproporphyrinogen III  (cytosol)
   Rhea 19865, 19866; KEGG R03197; MetaNetX MNXR105140

34. Oxygen Independent coproporphyrinogen-III oxidase, EC 1.3.98.3, 1.3.99.22
   Coproporphyrinogen III + 2 S-Adenosyl-L-methionine -> Protoporphyrinogen IX + 2 CO2 + 2 5'-Deoxyadenosine + 2 L-Methionine  (cytosol)
   Rhea 15425, 15426; KEGG R06895; MetaNetX MNXR96881

35. Protoporphyrinogen oxidase (aerobic), EC 1.3.3.4
   1.5 O2 + Protoporphyrinogen IX -> 3 H2O + Protoporphyrin  (cytosol)
   KEGG R12605; MetaNetX MNXR103128

36. Ferrochelatase, EC 4.99.1.1
   Fe2+ + Protoporphyrin -> Protoheme C34H30FeN4O4 + 2 H+  (cytosol)
   Rhea 22584, 22585; KEGG R00310; MetaNetX MNXR99471

37. Heme O synthase, EC 2.5.1.-
   Farnesyl diphosphate + H2O + Protoheme C34H30FeN4O4 -> Heme O C49H56FeN4O5 + Diphosphate  (cytosol)
   Rhea 28070, 28071; KEGG R07411; MetaNetX MNXR100596

38. Heme A synthase, EC 1.3
   H2O + Heme O C49H56FeN4O5 -> Heme A C49H55FeN4O6 + 4 H+  (cytosol)
   KEGG R07412; MetaNetX MNXR100591

39. Coproporphyrinogen oxidase (O2 required), EC 1.3.3.3
   Coproporphyrinogen III + 2 H+ + O2 -> 2 CO2 + 2 H2O + Protoporphyrinogen IX  (cytosol)
   Rhea 18257, 18258; KEGG R03220; MetaNetX MNXR96880

40. Gamma-glutamylcysteine synthetase, EC 6.3.2.2
   ATP + L-Cysteine + L-Glutamate -> ADP + Gamma-L-Glutamyl-L-cysteine + H+ + Phosphate  (cytosol)
   Rhea 13285, 13286; KEGG R00894; MetaNetX MNXR100074

41. Glutathione synthetase, EC 6.3.2.3
   Gamma-L-Glutamyl-L-cysteine + ATP + Glycine -> ADP + Reduced glutathione + H+ + Phosphate  (cytosol)
   Rhea 13557, 13558; KEGG R00497; MetaNetX MNXR100450

42. O-Phospho-4-hydroxy-L-threonine:2-oxoglutarate aminotransferase, EC 2.6.1.52
   2-Oxo-3-hydroxy-4-phosphobutanoate + L-Glutamate <-> 2-Oxoglutarate + O-Phospho-4-hydroxy-L-threonine  (cytosol)
   Rhea 16573, 16574; KEGG R05085; MetaNetX MNXR102169

43. 4-Hydroxy-L-threonine synthase, EC 4.2.3.1
   O-Phospho-4-hydroxy-L-threonine + H2O -> 4-Hydroxy-L-threonine + Phosphate  (cytosol)
   Rhea 30659, 30660; KEGG R05086; MetaNetX MNXR95024

44. 6-carboxy-5,6,7,8-tetrahydropterin synthase, EC 4.1.2.50
   2-Amino-4-hydroxy-6-(erythro-1,2,3-trihydroxypropyl)dihydropteridine triphosphate + H2O -> 6-carboxy-5,6,7,8-tetrahydropterin + Acetaldehyde + H+ + Inorganic triphosphate  (cytosol)
   Rhea 27966, 27967; KEGG R09959; MetaNetX MNXR95095

45. 7-deaza-7-carboxyguanine synthase, EC 4.3.99.3
   6-carboxy-5,6,7,8-tetrahydropterin + H+ -> 7-deaza-7-carboxyguanine + Ammonium  (cytosol)
   Rhea 27974, 27975; KEGG R10002; MetaNetX MNXR96522

46. 7-cyano-7-carbaguanine synthase, EC 6.3.4.20
   7-deaza-7-carboxyguanine + ATP + Ammonium -> ADP + H2O + H+ + Phosphate + 7-cyano-7-carbaguanine  (cytosol)
   Rhea 27982, 27983; KEGG R09978; MetaNetX MNXR96492

47. 7-cyano-7-deazaguanine reductase, EC 1.7.1.13
   7-cyano-7-carbaguanine + 3 H+ + 2 Nicotinamide adenine dinucleotide phosphate - reduced -> 7-aminomethyl-7-deazaguanine + 2 Nicotinamide adenine dinucleotide phosphate  (cytosol)
   Rhea 13409, 13410; KEGG R07605; MetaNetX MNXR96521

48. GTP cyclohydrolase II (25drapp), EC 3.5.4.25
   GTP + 3 H2O -> 2,5-Diamino-6-(ribosylamino)-4-(3H)-pyrimidinone 5'-phosphate + Formate + 2 H+ + Diphosphate  (cytosol)
   Rhea 23704, 23705; KEGG R00425; MetaNetX MNXR100455

49. Diaminohydroxyphosphoribosylaminopryrimidine deaminase (25drapp), EC 3.5.4.26
   2,5-Diamino-6-(ribosylamino)-4-(3H)-pyrimidinone 5'-phosphate + H2O + H+ -> 5-Amino-6-(5'-phosphoribosylamino)uracil + Ammonium  (cytosol)
   Rhea 21868, 21869; KEGG R03459; MetaNetX MNXR97435

50. 5-amino-6-(5-phosphoribosylamino)uracil reductase, EC 1.1.1.193
   5-Amino-6-(5'-phosphoribosylamino)uracil + H+ + Nicotinamide adenine dinucleotide phosphate - reduced -> 5-Amino-6-(5'-phosphoribitylamino)uracil + Nicotinamide adenine dinucleotide phosphate  (cytosol)
   Rhea 17845, 17846; KEGG R03458; MetaNetX MNXR95898

51. Pyrimidine phosphatase, EC 3.1.3.-, 3.1.3.104
   5-Amino-6-(5'-phosphoribitylamino)uracil + H2O -> 4-(1-D-Ribitylamino)-5-aminouracil + Phosphate  (cytosol)
   Rhea 25197, 25198; KEGG R07280; MetaNetX MNXR96145

52. Riboflavin synthase, EC 2.5.1.78, 2.5.1.9
   3,4-dihydroxy-2-butanone 4-phosphate + 4-(1-D-Ribitylamino)-5-aminouracil -> 6,7-Dimethyl-8-(1-D-ribityl)lumazine + 2 H2O + Phosphate  (cytosol)
   KEGG R04457; MetaNetX MNXR97501

53. Riboflavin synthase, EC 2.5.1.9
   2 6,7-Dimethyl-8-(1-D-ribityl)lumazine -> 4-(1-D-Ribitylamino)-5-aminouracil + Riboflavin C17H20N4O6  (cytosol)
   Rhea 20772, 20773; KEGG R00066; MetaNetX MNXR103430

54. Riboflavin kinase, EC 2.7.1.26
   ATP + Riboflavin C17H20N4O6 -> FMN + ADP + H+  (cytosol)
   Rhea 14357, 14358; KEGG R00549; MetaNetX MNXR103429

55. FMN reductase, EC 1.5.1.-, 1.5.1.36, 1.5.1.39, 1.5.1.41, 1.5.1.42
   FMN + H+ + Nicotinamide adenine dinucleotide - reduced -> Reduced FMN + Nicotinamide adenine dinucleotide  (cytosol)
   Rhea 21620, 21621; KEGG R05705; MetaNetX MNXR99607

56. Dihydroneopterin epimerase
   Dihydroneopterin <-> Dihydromonapterin  (cytosol)
   KEGG R11073; MetaNetX MNXR138236

57. Cob(I)alamin adenosyltransferase, EC 2.5.1.17
   Cob(I)alamin + ATP + H+ -> Adenosylcobalamin + Inorganic triphosphate  (cytosol)
   KEGG R01492; MetaNetX MNXR96476

58. Adenosylcobyric acid synthase (glutamine-hydrolysing), EC 6.3.5.10
   Adenosyl cobyrinate diamide + 4 ATP + 4 L-Glutamine + 4 H2O -> Adenosyl-cobyric acid + 4 ADP + 4 L-Glutamate + 4 H+ + 4 Phosphate  (cytosol)
   KEGG R05225; MetaNetX MNXR95441

59. Cobinamide adenyltransferase, EC 2.5.1.17
   Cobinamide + ATP + H+ -> Adenosyl cobinamide + Inorganic triphosphate  (cytosol)
   KEGG R07268; MetaNetX MNXR96465

60. Adenosyl cobinamide kinase, EC 2.7.1.156
   Adenosyl cobinamide + ATP -> Adenosyl cobinamide phosphate + ADP + H+  (cytosol)
   KEGG R05221; MetaNetX MNXR95465

61. Adenosyl cobinamide phosphate guanyltransferase, EC 2.7.7.62
   Adenosyl cobinamide phosphate + GTP + H+ -> Adenosine-GDP-cobinamide + Diphosphate  (cytosol)
   Rhea 22712, 22713; KEGG R05222; MetaNetX MNXR95216

62. Adenosylcobalamin 5'-phosphate synthase, EC 2.7.8.26
   Adenosine-GDP-cobinamide + N1-(alpha-D-ribosyl)-5,6-dimethylbenzimidazole -> Adenosylcobalamin + GMP + H+  (cytosol)
   KEGG R05223; MetaNetX MNXR95469

63. NAD kinase, EC 2.7.1.23
   ATP + Nicotinamide adenine dinucleotide -> ADP + H+ + Nicotinamide adenine dinucleotide phosphate  (cytosol)
   Rhea 18629, 18630; KEGG R00104; MetaNetX MNXR101882

64. Nicotinamide-nucleotide adenylyltransferase, EC 2.7.7.1, 2.7.7.18
   ATP + H+ + NMN <-> Nicotinamide adenine dinucleotide + Diphosphate  (cytosol)
   Rhea 21360, 21361; KEGG R00137; MetaNetX MNXR95841

65. L-aspartate oxidase, EC 1.4.3.16
   L-Aspartate + O2 -> Hydrogen peroxide + H+ + Iminoaspartate  (cytosol)
   Rhea 25876, 25877; KEGG R00481; MetaNetX MNXR96094

66. Quinolinate synthase, EC 2.5.1.72
   Iminoaspartate + Dihydroxyacetone phosphate -> 2 H2O + Phosphate + Quinolinate  (cytosol)
   Rhea 25888, 25889; KEGG R04292; MetaNetX MNXR103400

67. Nicotinate-nucleotide diphosphorylase (carboxylating), EC 2.4.2.19
   Quinolinate + 2 H+ + 5-Phospho-alpha-D-ribose 1-diphosphate -> CO2 + Nicotinate D-ribonucleotide + Diphosphate  (cytosol)
   Rhea 12733, 12734; KEGG R03348; MetaNetX MNXR101980

68. Nicotinate-nucleotide dimethylbenzimidazole phosphoribosyltransferase, EC 2.4.2.21
   5,6-Dimethylbenzimidazole + Nicotinate D-ribonucleotide -> N1-(5-Phospho-alpha-D-ribosyl)-5,6-dimethylbenzimidazole + Nicotinate + H+  (cytosol)
   Rhea 11196, 11197; KEGG R04148; MetaNetX MNXR101979

69. Alpha-ribazole 5-phosphate phosphatase, EC 3.1.3.73
   N1-(5-Phospho-alpha-D-ribosyl)-5,6-dimethylbenzimidazole + H2O -> Phosphate + N1-(alpha-D-ribosyl)-5,6-dimethylbenzimidazole  (cytosol)
   Rhea 24456, 24457; KEGG R04594; MetaNetX MNXR104116

70. Nicotinic acid mononucleotide pyrophosphorylase, EC 6.3.4.21
   ATP + H2O + Nicotinate + 5-Phospho-alpha-D-ribose 1-diphosphate <-> ADP + Nicotinate D-ribonucleotide + Phosphate + Diphosphate  (cytosol)
   Rhea 36163, 36164; KEGG R01724; MetaNetX MNXR101909

71. Nicotinamidase, EC 3.5.1.19
   Nicotinamide + H2O -> Nicotinate + Ammonium  (cytosol)
   Rhea 14545, 14546; KEGG R01268; MetaNetX MNXR101977

72. Nicotinamide-nucleotide amidase, EC 3.5.1.42
   H2O + NMN -> Ammonium + Nicotinate D-ribonucleotide  (cytosol)
   Rhea 12400, 12401; KEGG R02322; MetaNetX MNXR101969

73. Aspartate 1-decarboxylase, EC 4.1.1.11, 4.1.1.15
   L-Aspartate + H+ -> L-Alanine + CO2  (cytosol)
   Rhea 19497, 19498; KEGG R00489; MetaNetX MNXR96077

74. 8-amino-7-oxononanoate synthase, EC 2.3.1.47
   Pimeloyl-[acyl-carrier protein] + L-Alanine -> 8-Amino-7-oxononanoate + Acyl carrier protein + CO2  (cytosol)
   KEGG R10124; MetaNetX MNXR95855

75. Adenosylmethionine-8-amino-7-oxononanoate transaminase, EC 2.6.1.62
   8-Amino-7-oxononanoate + S-Adenosyl-L-methionine -> S-Adenosyl-4-methylthio-2-oxobutanoate + 7,8-Diaminononanoate  (cytosol)
   Rhea 16861, 16862; KEGG R03231; MetaNetX MNXR95806

76. Dethiobiotin synthase, EC 6.3.3.3
   ATP + CO2 + 7,8-Diaminononanoate -> Dethiobiotin + ADP + 3 H+ + Phosphate  (cytosol)
   Rhea 15805, 15806; KEGG R03182; MetaNetX MNXR97180

77. 8-amino-7-oxononanoate synthase, EC 2.3.1.47
   Pimeloyl-CoA + L-Alanine + H+ -> 8-Amino-7-oxononanoate + CO2 + Coenzyme A  (cytosol)
   Rhea 20712, 20713; KEGG R03210; MetaNetX MNXR95854

78. Dephospho-CoA kinase, EC 2.7.1.24
   Dephospho-CoA + ATP -> ADP + Coenzyme A + H+  (cytosol)
   Rhea 18245, 18246; KEGG R00130; MetaNetX MNXR97762

79. 3-methyl-2-oxobutanoate hydroxymethyltransferase, EC 2.1.2.11
   3-Methyl-2-oxobutanoate + H2O + 5,10-Methylenetetrahydrofolate -> 2-Dehydropantoate + 5,6,7,8-Tetrahydrofolate  (cytosol)
   Rhea 11824, 11825; KEGG R01226; MetaNetX MNXR101702

80. 2-dehydropantoate 2-reductase, EC 1.1.1.169
   2-Dehydropantoate + H+ + Nicotinamide adenine dinucleotide phosphate - reduced <-> Nicotinamide adenine dinucleotide phosphate + (R)-Pantoate  (cytosol)
   Rhea 16233, 16234; KEGG R02472; MetaNetX MNXR97779

81. Pantothenate kinase, EC 2.7.1.33
   ATP + (R)-Pantothenate -> D-4'-Phosphopantothenate + ADP + H+  (cytosol)
   Rhea 16373, 16374; KEGG R03018; MetaNetX MNXR103050

82. Phosphopantothenate-cysteine ligase, EC 6.3.2.5
   D-4'-Phosphopantothenate + CTP + L-Cysteine -> N-((R)-4-Phosphopantothenoyl)-L-cysteine + CMP + H+ + Diphosphate  (cytosol)
   Rhea 19397, 19398; KEGG R04231; MetaNetX MNXR103119

83. Phosphopantothenoylcysteine decarboxylase, EC 4.1.1.36
   N-((R)-4-Phosphopantothenoyl)-L-cysteine + H+ -> CO2 + Pantetheine 4'-phosphate  (cytosol)
   Rhea 16793, 16794; KEGG R03269; MetaNetX MNXR103098

84. Thiamine-phosphate diphosphorylase, EC 2.5.1.3
   2-Methyl-4-amino-5-hydroxymethylpyrimidine diphosphate + 4-Methyl-5-(2-phosphoethyl)-thiazole + H+ -> Diphosphate + Thiamin monophosphate  (cytosol)
   Rhea 22328, 22329; KEGG R03223; MetaNetX MNXR104908

85. Thiamine-phosphate kinase, EC 2.7.4.16
   ATP + Thiamin monophosphate -> ADP + Thiamine diphosphate  (cytosol)
   Rhea 15913, 15914; KEGG R00617; MetaNetX MNXR104907

86. Thiamin pyrophosphatase, EC 3.6.1.-, 3.6.1.15
   H2O + Thiamine diphosphate -> Thiamin monophosphate + H+ + Phosphate  (cytosol)
   Rhea 27998, 27999; KEGG R00615; MetaNetX MNXR104756

87. 3,4-Dihydroxy-2-butanone-4-phosphate synthase, EC 4.1.99.12
   D-Ribulose 5-phosphate -> 3,4-dihydroxy-2-butanone 4-phosphate + Formate + H+  (cytosol)
   KEGG R07281; MetaNetX MNXR97178

88. 3-Oxo-pimeloyl-[ACP] methyl ester dehydratase, EC 4.2.1.59
   3-Hydroxypimeloyl-[acyl-carrier protein] methyl ester -> Enoylpimeloyl-[acyl-carrier protein] methyl ester + H2O  (cytosol)
   KEGG R10121; MetaNetX MNXR102206

89. Pimeloyl-[ACP] methyl ester esterase, EC 3.1.1.85
   Pimeloyl-[acyl-carrier protein] methyl ester + H2O -> Methanol + Pimeloyl-[acyl-carrier protein]  (cytosol)
   KEGG R09725; MetaNetX MNXR103041

90. 3-Oxo-glutaryl-[ACP] methyl ester dehydratase, EC 4.2.1.59
   3-Hydroxyglutaryl-[acyl-carrier protein] methyl ester -> Enoylglutaryl-[acyl-carrier protein] methyl ester + H2O  (cytosol)
   KEGG R10117; MetaNetX MNXR102159

91. Dimethylallyltranstransferase, EC 2.5.1.1
   Dimethylallyl diphosphate + Isopentenyl diphosphate -> Geranyl diphosphate + Diphosphate  (cytosol)
   Rhea 22408, 22409; KEGG R01658; MetaNetX MNXR97512

92. Geranyltranstransferase, EC 2.5.1.10
   Geranyl diphosphate + Isopentenyl diphosphate -> Farnesyl diphosphate + Diphosphate  (cytosol)
   Rhea 19361, 19362; KEGG R02003; MetaNetX MNXR99634

93. Undecaprenyl diphosphate synthase, EC 2.5.1.31
   8 Isopentenyl diphosphate + Farnesyl diphosphate -> 8 Diphosphate + Undecaprenyl diphosphate  (cytosol)
   KEGG R06447; MetaNetX MNXR105043

94. Octaprenyl pyrophosphate synthase, EC 2.5.1.90
   Farnesyl diphosphate + 5 Isopentenyl diphosphate -> All-trans-Octaprenyl diphosphate + 5 Diphosphate  (cytosol)
   Rhea 27798, 27799; KEGG R09248; MetaNetX MNXR102153

95. Molybdopterin adenylyltransferase, EC 2.7.7.75
   Molybdopterin + ATP + H+ -> Adenylated molybdopterin + Diphosphate  (cytosol)
   Rhea 31331, 31332; KEGG R09726; MetaNetX MNXR101730

96. Molybdenum cofactor synthase
   Molybdate + 2 H+ + Adenylated molybdopterin -> Molybdenum cofactor + AMP + Copper + H2O  (cytosol)
   KEGG R09735; MetaNetX MNXR138626

97. Molybdopterin synthase
   Cyclic pyranopterin monophosphate + Copper + 2 MoaD Protein with thiocarboxylate -> 2 MoaD Protein with carboxylate + 5 H+ + Molybdopterin  (cytosol)
   KEGG R09395; MetaNetX MNXR143253

98. Molybdopterin cytidine dinucleotide synthase
   CTP + H+ + Molybdenum cofactor -> Molybdopterin cytosine dinucleotide + Diphosphate  (cytosol)
   KEGG R11582; MetaNetX MNXR138625

99. Molybdopterin guanine dinucleotide synthase
   GTP + H+ + Molybdenum cofactor -> Molybdopterin guanine dinucleotide + Diphosphate  (cytosol)
   KEGG R11581; MetaNetX MNXR138629